Glycolysis/gluconeogenesis in Enterococcus faecium VAN 476
Subsystem of AGORA2 Enterococcus faecium VAN 476, a genome-scale metabolic model of Enterococcus faecium VAN 476, version 2.01. It holds 29 reactions and 45 genes.

- Water + Salicin 6-phosphate => 2-(Hydroxymethyl)phenol + D-Glucose 6-phosphate in the cytosol. 6-phospho-beta-glucosidase (EC 3.2.1.86), encoded by WOY_RS05655 or WOY_RS15835 or WOY_RS08695 or WOY_RS05670 or WOY_RS08140 or WOY_RS08145 or WOY_RS15800 or WOY_RS13510 or WOY_RS15680 or WOY_RS06950.
- D-Glucose 6-phosphate <=> beta-D-glucose 6-phosphate in the cytosol. alpha-D-Glucose 6-phosphate ketol-isomerase (EC 5.3.1.9), encoded by WOY_RS08870.
- beta-D-glucose 6-phosphate <=> D-Fructose 6-phosphate in the cytosol. beta-D-Glucose 6-phosphate ketol-isomerase (EC 5.3.1.9), encoded by WOY_RS08870.
- ATP + D-Fructose 6-phosphate => ADP + D-Fructose 1,6-bisphosphate + proton in the cytosol. Phosphofructokinase (EC 2.7.1.11), encoded by 1169278.3.2273_22.peg.
- D-Fructose 1,6-bisphosphate <=> Dihydroxyacetone phosphate + Glyceraldehyde 3-phosphate in the cytosol. Fructose-Bisphosphate Aldolase (EC 4.1.2.13), encoded by 1169278.3.2474_5.peg or 1169278.3.468_5.peg.
- Dihydroxyacetone phosphate <=> Glyceraldehyde 3-phosphate in the cytosol. Triose-Phosphate Isomerase (EC 5.3.1.1), encoded by 1169278.3.903_45.peg.
- Glyceraldehyde 3-phosphate + Nicotinamide adenine dinucleotide + hydrogenphosphate <=> 3-Phospho-D-glyceroyl phosphate + proton + Nicotinamide adenine dinucleotide - reduced in the cytosol. Glyceraldehyde-3-Phosphate Dehydrogenase (EC 1.2.1.12, 1.2.1.59), encoded by 1169278.3.1649_11.peg or 1169278.3.901_11.peg.
- 3-Phospho-D-glycerate + ATP <=> 3-Phospho-D-glyceroyl phosphate + ADP in the cytosol. Phosphoglycerate Kinase (EC 2.7.2.3), encoded by 1169278.3.902_30.peg.
- D-Fructose 1,6-bisphosphate + Water => D-Fructose 6-phosphate + hydrogenphosphate in the cytosol. Fructose-Bisphosphatase (EC 3.1.3.11), encoded by 1169278.3.870_9.peg.
- D-Glucose 6-phosphate <=> D-Fructose 6-phosphate in the cytosol. Glucose-6-Phosphate Isomerase (EC 5.3.1.9), encoded by 1169278.3.1125_27.peg.
- beta D-Glucose 1-phosphate <=> beta-D-glucose 6-phosphate in the cytosol. phosphoglucomutase (EC 5.4.2.2), encoded by WOY_RS07085 or WOY_RS03955 or WOY_RS05845 or WOY_RS15585.
- D-Glucose 1-phosphate <=> D-Glucose 6-phosphate in the cytosol. Phosphoglucomutase (EC 5.4.2.2, 5.4.2.5, 5.4.2.8), encoded by WOY_RS08155.
- Water + Salicin 6-phosphate => 2-(Hydroxymethyl)phenol + beta-D-glucose 6-phosphate in the cytosol. Salicin 6 phosphate glucohydrolase (EC 3.2.1.86), encoded by WOY_RS06950 or WOY_RS13510 or WOY_RS15800 or WOY_RS15680 or WOY_RS08145 or WOY_RS08140 or WOY_RS05670 or WOY_RS15835 or WOY_RS08695 or WOY_RS05655.
- Arbutin 6-phosphate + Water => D-Glucose 6-phosphate + Hydroquinone in the cytosol. Arbutin 6-phosphate glucohydrolase (EC 3.2.1.86), encoded by WOY_RS08140 or WOY_RS05670 or WOY_RS15835 or WOY_RS08695 or WOY_RS05655 or WOY_RS06950 or WOY_RS13510 or WOY_RS15800 or WOY_RS15680 or WOY_RS08145.
- Arbutin 6-phosphate + Water => beta-D-glucose 6-phosphate + Hydroquinone in the cytosol. Arbutin 6-phosphate glucohydrolase (EC 3.2.1.86), encoded by WOY_RS05655 or WOY_RS08695 or WOY_RS15835 or WOY_RS05670 or WOY_RS08140 or WOY_RS08145 or WOY_RS15680 or WOY_RS15800 or WOY_RS13510 or WOY_RS06950.
- Acetate + ATP + Coenzyme A => Acetyl-CoA + AMP + Diphosphate in the cytosol. Acetyl Coenzyme A Synthetase (EC 6.2.1.1), no gene assigned.
- S-Acetyldihydrolipoamide + Coenzyme A <=> Acetyl-CoA + dihydrolipoamide in the cytosol. pyruvate dehydrogenase (dihydrolipoamide) reversible (EC 2.3.1.12), encoded by WOY_RS11720.
- dihydrolipoamide + Nicotinamide adenine dinucleotide => proton + lipoamide + Nicotinamide adenine dinucleotide - reduced in the cytosol. pyruvate dehydrogenase (dihydrolipoamide dehydrogenase) (EC 1.8.1.4), encoded by WOY_RS11715 or WOY_RS06510.
- Ethanol + Nicotinamide adenine dinucleotide <=> Acetaldehyde + proton + Nicotinamide adenine dinucleotide - reduced in the cytosol. alcohol dehydrogenase (ethanol) (EC 1.1.1.1, 1.1.1.71), encoded by WOY_RS05140 or WOY_RS13535.
- 6-Phospho-beta-D-glucosyl-(1,4)-D-glucose + Water => D-Glucose 6-phosphate + D-glucose in the cytosol. 6-phospho-beta-glucosidase (EC 3.2.1.86), encoded by WOY_RS08695 or WOY_RS15835 or WOY_RS05655 or WOY_RS08140 or WOY_RS05670 or WOY_RS15680 or WOY_RS15800 or WOY_RS13510 or WOY_RS08145 or WOY_RS06950.
- beta D-glucose <=> D-glucose in the cytosol. aldose 1-epimerase (glucose), reversible (EC 5.1.3.3), encoded by WOY_RS05995 or WOY_RS06405 or WOY_RS05840.
- ATP + D-glucose => ADP + D-Glucose 6-phosphate + proton in the cytosol. Hexokinase (D-Glucose:ATP) (EC 2.7.1.1, 2.7.1.2), encoded by WOY_RS08990.
- D-Glycerate 2-phosphate <=> Water + Phosphoenolpyruvate in the cytosol. Enolase (EC 4.2.1.11), encoded by 1169278.3.904_3.peg.
- ADP + proton + Phosphoenolpyruvate => ATP + Pyruvate in the cytosol. Pyruvate Kinase (EC 2.7.1.40), encoded by 1169278.3.2272_36.peg.
- L-lactate + Nicotinamide adenine dinucleotide <=> proton + Nicotinamide adenine dinucleotide - reduced + Pyruvate in the cytosol. L-Lactate Dehydrogenase (EC 1.1.1.27), encoded by WOY_RS03450 or WOY_RS11010.
- ATP + D-Fructose 1-phosphate => ADP + D-Fructose 1,6-bisphosphate + proton in the cytosol. fructose-1-phosphate kinase (EC 2.7.1.56), encoded by (WOY_RS09435 or WOY_RS12540 or WOY_RS08315) and (WOY_RS12540 or WOY_RS08315).
- ATP + beta D-glucose => ADP + beta-D-glucose 6-phosphate + proton in the cytosol. ATPD-glucose 6-phosphotransferase (EC 2.7.1.1), encoded by WOY_RS08990.
- ATP + D-Tagatose 6-phosphate => ADP + proton + D-Tagatose 1,6-biphosphate in the cytosol. Phosphofructokinase (EC 2.7.1.11), encoded by ((WOY_RS09435 or WOY_RS12540 or WOY_RS08315) and (WOY_RS12540 or WOY_RS08315)) or WOY_RS14500.
- D-Glycerate 2-phosphate <=> 3-Phospho-D-glycerate in the cytosol. Phosphoglycerate Mutase (EC 5.4.2.1, 5.4.2.11, 5.4.2.12), encoded by 1169278.3.1277_33.peg or 1169278.3.216_33.peg or 1169278.3.770_33.peg.